A KEGG organism pathway
Organism: Herbaspirillum seropedicae SmR1 (Prokaryotes > Bacteria > Betaproteobacteria > Herbaspirillum) (part 1 of 3)
Projected from a reference pathway through KEGG orthologs, so not all of it need apply to this organism.

## Reaction sequence 1
1. Pyruvate <=> (S)-2-Acetolactate. (S)-2-Acetolactate + CO2 <=> 2 Pyruvate (R00226, EC 2.2.1.6). Catalysed by acetolactate synthase I/II/III large subunit: ilvI (Hsero_1735), Hsero_3951; acetolactate synthase I/III small subunit: ilvH (Hsero_1736).
2. (S)-2-Acetolactate <=> 3-Hydroxy-3-methyl-2-oxobutanoic acid (R05071, EC 1.1.1.86). Catalysed by ketol-acid reductoisomerase: ilvC (Hsero_1737), ilvC (Hsero_3806).
3. 3-Hydroxy-3-methyl-2-oxobutanoic acid <=> (R)-2,3-Dihydroxy-3-methylbutanoate. (R)-2,3-Dihydroxy-3-methylbutanoate + NADP+ <=> 3-Hydroxy-3-methyl-2-oxobutanoic acid + NADPH + H+ (R04440, EC 1.1.1.86). Catalysed by ketol-acid reductoisomerase: ilvC.
Alternative to steps 2-3: (S)-2-Acetolactate => (R)-2,3-Dihydroxy-3-methylbutanoate. (R)-2,3-Dihydroxy-3-methylbutanoate + NADP+ <=> (S)-2-Acetolactate + NADPH + H+ (R04439, EC 1.1.1.86). Catalysed by ketol-acid reductoisomerase: ilvC.
4. (R)-2,3-Dihydroxy-3-methylbutanoate <=> 3-Methyl-2-oxobutanoic acid. (R)-2,3-Dihydroxy-3-methylbutanoate <=> 3-Methyl-2-oxobutanoic acid + H2O (R04441, EC 4.2.1.9). Catalysed by dihydroxy-acid dehydratase: Hsero_0532.
5. 3-Methyl-2-oxobutanoic acid <=> L-Valine. L-Valine + 2-Oxoglutarate <=> 3-Methyl-2-oxobutanoic acid + L-Glutamate (R01214, EC 2.6.1.42). Catalysed by branched-chain amino acid aminotransferase: ilvE (Hsero_0667).
6. New starting compound: 2-Oxobutanoate <=> (S)-2-Aceto-2-hydroxybutanoate. Pyruvate + 2-Oxobutanoate <=> (S)-2-Aceto-2-hydroxybutanoate + CO2 (R08648, EC 2.2.1.6). Catalysed by acetolactate synthase I/II/III large subunit: ilvI, Hsero_3951; acetolactate synthase I/III small subunit: ilvH.
7. (S)-2-Aceto-2-hydroxybutanoate <=> (R)-3-Hydroxy-3-methyl-2-oxopentanoate (R05069, EC 1.1.1.86). Catalysed by ketol-acid reductoisomerase: ilvC.
8. (R)-3-Hydroxy-3-methyl-2-oxopentanoate <=> (R)-2,3-Dihydroxy-3-methylpentanoate. (R)-2,3-Dihydroxy-3-methylpentanoate + NADP+ <=> (R)-3-Hydroxy-3-methyl-2-oxopentanoate + NADPH + H+ (R05068, EC 1.1.1.86). Catalysed by ketol-acid reductoisomerase: ilvC.
9. (R)-2,3-Dihydroxy-3-methylpentanoate <=> (S)-3-Methyl-2-oxopentanoic acid. (R)-2,3-Dihydroxy-3-methylpentanoate <=> (S)-3-Methyl-2-oxopentanoic acid + H2O (R05070, EC 4.2.1.9). Catalysed by dihydroxy-acid dehydratase: Hsero_0532.
10. (S)-3-Methyl-2-oxopentanoic acid <=> L-Isoleucine. L-Isoleucine + 2-Oxoglutarate <=> (S)-3-Methyl-2-oxopentanoic acid + L-Glutamate (R02199, EC 2.6.1.42). Catalysed by branched-chain amino acid aminotransferase: ilvE.

## Reaction sequence 2
1. L-Glutamate <=> L-Glutamyl-tRNA(Glu). tRNA(Glu) + L-Glutamate + ATP <=> L-Glutamyl-tRNA(Glu) + Diphosphate + AMP (R05578, EC 6.1.1.17). Catalysed by glutamyl-tRNA synthetase: gltX (Hsero_3081).
2. L-Glutamyl-tRNA(Glu) <=> (S)-4-Amino-5-oxopentanoate. L-Glutamyl-tRNA(Glu) + NADPH + H+ <=> (S)-4-Amino-5-oxopentanoate + tRNA(Glu) + NADP+ (R04109, EC 1.2.1.70). Catalysed by glutamyl-tRNA reductase: hemA (Hsero_4274).
3. (S)-4-Amino-5-oxopentanoate <=> 5-Aminolevulinate. 5-Aminolevulinate <=> (S)-4-Amino-5-oxopentanoate (R02272, EC 5.4.3.8). Catalysed by glutamate-1-semialdehyde 2,1-aminomutase: hemL (Hsero_3844).
4. 5-Aminolevulinate <=> Porphobilinogen. 2 5-Aminolevulinate <=> Porphobilinogen + 2 H2O (R00036, EC 4.2.1.24). Catalysed by porphobilinogen synthase: hemB (Hsero_0151).
5. Porphobilinogen <=> Hydroxymethylbilane. 4 Porphobilinogen + H2O <=> Hydroxymethylbilane + 4 Ammonia (R00084, EC 2.5.1.61). Catalysed by hydroxymethylbilane synthase: hemC (Hsero_2924).
6. Hydroxymethylbilane <=> Uroporphyrinogen III. Hydroxymethylbilane <=> Uroporphyrinogen III + H2O (R03165, EC 4.2.1.75). Catalysed by uroporphyrinogen-III synthase: hemD (Hsero_2923).
7. Uroporphyrinogen III <=> Coproporphyrinogen III. Uroporphyrinogen III <=> Coproporphyrinogen III + 4 CO2 (R03197, EC 4.1.1.37). Catalysed by uroporphyrinogen decarboxylase: hemE (Hsero_4357).
8. Coproporphyrinogen III <=> Protoporphyrinogen IX. Coproporphyrinogen III + Oxygen <=> Protoporphyrinogen IX + 2 CO2 + 2 H2O (R03220, EC 1.3.3.3). Catalysed by coproporphyrinogen III oxidase: hemF (Hsero_3559). Alternatively: Coproporphyrinogen III + 2 S-Adenosyl-L-methionine <=> Protoporphyrinogen IX + 2 CO2 + 2 L-Methionine + 2 5'-Deoxyadenosine (R06895, EC 1.3.98.3). Catalysed by oxygen-independent coproporphyrinogen III oxidase: hemN (Hsero_3207).
9. Protoporphyrinogen IX => Protoporphyrin. Protoporphyrinogen IX + 3 Acceptor <=> Protoporphyrin + 3 Reduced acceptor (R12605, EC 1.3.99.-). Catalysed by protoporphyrinogen IX oxidase: Hsero_0591.
10. Protoporphyrin <=> Heme. Protoporphyrin + Fe2+ <=> Heme + 2 H+ (R00310, EC 4.98.1.1). Catalysed by protoporphyrin/coproporphyrin ferrochelatase: hemH (Hsero_0613).

## Reaction sequence 3
1. GTP <=> 2,5-Diamino-6-(5-phospho-D-ribosylamino)pyrimidin-4(3H)-one. GTP + 4 H2O <=> Formate + 2,5-Diamino-6-(5-phospho-D-ribosylamino)pyrimidin-4(3H)-one + 2 Orthophosphate (R00425, EC 3.5.4.25). Catalysed by GTP cyclohydrolase II: ribA (Hsero_4767); 3,4-dihydroxy 2-butanone 4-phosphate synthase / GTP cyclohydrolase II: ribAB (Hsero_3586).
2. 2,5-Diamino-6-(5-phospho-D-ribosylamino)pyrimidin-4(3H)-one <=> 5-Amino-6-(5'-phosphoribosylamino)uracil. 2,5-Diamino-6-(5-phospho-D-ribosylamino)pyrimidin-4(3H)-one + H2O <=> 5-Amino-6-(5'-phosphoribosylamino)uracil + Ammonia (R03459, EC 3.5.4.26). Catalysed by diaminohydroxyphosphoribosylaminopyrimidine deaminase / 5-amino-6-(5-phosphoribosylamino)uracil reductase: ribD (Hsero_3654).
3. 5-Amino-6-(5'-phosphoribosylamino)uracil <=> 5-Amino-6-(5'-phospho-D-ribitylamino)uracil. 5-Amino-6-(5'-phospho-D-ribitylamino)uracil + NADP+ <=> 5-Amino-6-(5'-phosphoribosylamino)uracil + NADPH + H+ (R03458, EC 1.1.1.193). Catalysed by diaminohydroxyphosphoribosylaminopyrimidine deaminase / 5-amino-6-(5-phosphoribosylamino)uracil reductase: ribD.
4. 5-Amino-6-(5'-phospho-D-ribitylamino)uracil <=> 5-Amino-6-(1-D-ribitylamino)uracil. 5-Amino-6-(5'-phospho-D-ribitylamino)uracil + H2O <=> 5-Amino-6-(1-D-ribitylamino)uracil + Orthophosphate (R07280, EC 3.1.3.104). Catalysed by FMN hydrolase / 5-amino-6-(5-phospho-D-ribitylamino)uracil phosphatase: Hsero_0610.
5. New starting compound: D-Ribulose 5-phosphate <=> L-3,4-Dihydroxybutan-2-one 4-phosphate. D-Ribulose 5-phosphate <=> L-3,4-Dihydroxybutan-2-one 4-phosphate + Formate (R07281, EC 4.1.99.12). Catalysed by 3,4-dihydroxy 2-butanone 4-phosphate synthase / GTP cyclohydrolase II: ribAB.
6. 5-Amino-6-(1-D-ribitylamino)uracil + L-3,4-Dihydroxybutan-2-one 4-phosphate <=> 6,7-Dimethyl-8-(D-ribityl)lumazine. 5-Amino-6-(1-D-ribitylamino)uracil + L-3,4-Dihydroxybutan-2-one 4-phosphate <=> 6,7-Dimethyl-8-(D-ribityl)lumazine + 2 H2O + Orthophosphate (R04457, EC 2.5.1.78). Catalysed by 6,7-dimethyl-8-ribityllumazine synthase: ribH (Hsero_1967), ribH (Hsero_3585).
7. 6,7-Dimethyl-8-(D-ribityl)lumazine <=> Riboflavin. 2 6,7-Dimethyl-8-(D-ribityl)lumazine <=> Riboflavin + 5-Amino-6-(1-D-ribitylamino)uracil (R00066, EC 2.5.1.9). Catalysed by riboflavin synthase: ribE (Hsero_3655).
8. Riboflavin <=> FMN. ATP + Riboflavin <=> ADP + FMN (R00549, EC 2.7.1.26). Catalysed by riboflavin kinase / FMN adenylyltransferase: ribF (Hsero_1405).
9. FMN <=> FAD. ATP + FMN <=> Diphosphate + FAD (R00161, EC 2.7.7.2). Catalysed by riboflavin kinase / FMN adenylyltransferase: ribF.

## Reaction sequence 4 (genes listed for only part of it)
1. 5-Phospho-alpha-D-ribose 1-diphosphate <=> 1-(5-Phospho-D-ribosyl)-ATP. 1-(5-Phospho-D-ribosyl)-ATP + Diphosphate <=> ATP + 5-Phospho-alpha-D-ribose 1-diphosphate (R01071, EC 2.4.2.17). Catalysed by ATP phosphoribosyltransferase: hisG (Hsero_4070); ATP phosphoribosyltransferase regulatory subunit: hisZ (Hsero_2944).
2. 1-(5-Phospho-D-ribosyl)-ATP <=> Phosphoribosyl-AMP. 1-(5-Phospho-D-ribosyl)-ATP + H2O <=> Phosphoribosyl-AMP + Diphosphate (R04035, EC 3.6.1.31). Catalysed by phosphoribosyl-ATP pyrophosphohydrolase: hisE (Hsero_4061).
3. Phosphoribosyl-AMP <=> 5-(5-Phospho-D-ribosylaminoformimino)-1-(5-phosphoribosyl)-imidazole-4-carboxamide. Phosphoribosyl-AMP + H2O <=> 5-(5-Phospho-D-ribosylaminoformimino)-1-(5-phosphoribosyl)-imidazole-4-carboxamide (R04037, EC 3.5.4.19). Catalysed by phosphoribosyl-AMP cyclohydrolase: hisI (Hsero_4062).
4. 5-(5-Phospho-D-ribosylaminoformimino)-1-(5-phosphoribosyl)-imidazole-4-carboxamide <=> N-(5'-Phospho-D-1'-ribulosylformimino)-5-amino-1-(5''-phospho-D-ribosyl)-4-imidazolecarboxamide (R04640, EC 5.3.1.16). Catalysed by phosphoribosylformimino-5-aminoimidazole carboxamide ribotide isomerase: hisA (Hsero_4064).
5. N-(5'-Phospho-D-1'-ribulosylformimino)-5-amino-1-(5''-phospho-D-ribosyl)-4-imidazolecarboxamide <=> D-erythro-1-(Imidazol-4-yl)glycerol 3-phosphate. N-(5'-Phospho-D-1'-ribulosylformimino)-5-amino-1-(5''-phospho-D-ribosyl)-4-imidazolecarboxamide + L-Glutamine <=> D-erythro-1-(Imidazol-4-yl)glycerol 3-phosphate + 1-(5'-Phosphoribosyl)-5-amino-4-imidazolecarboxamide + L-Glutamate (R04558, EC 4.3.2.10). Catalysed by imidazole glycerol-phosphate synthase subunit HisF: hisF (Hsero_4063), hisF (Hsero_4204); imidazole glycerol-phosphate synthase subunit HisH: hisH (Hsero_4065), hisH (Hsero_4203).
6. D-erythro-1-(Imidazol-4-yl)glycerol 3-phosphate <=> 3-(Imidazol-4-yl)-2-oxopropyl phosphate. D-erythro-1-(Imidazol-4-yl)glycerol 3-phosphate <=> 3-(Imidazol-4-yl)-2-oxopropyl phosphate + H2O (R03457, EC 4.2.1.19). Catalysed by imidazoleglycerol-phosphate dehydratase: hisB (Hsero_4066).
7. 3-(Imidazol-4-yl)-2-oxopropyl phosphate <=> L-Histidinol phosphate. L-Histidinol phosphate + 2-Oxoglutarate <=> 3-(Imidazol-4-yl)-2-oxopropyl phosphate + L-Glutamate (R03243, EC 2.6.1.9). Catalysed by histidinol-phosphate aminotransferase: hisC (Hsero_4067), hisC (Hsero_4701).
8. L-Histidinol phosphate <=> L-Histidinol. Reaction R03013. No gene is listed for this step.
9. L-Histidinol <=> L-Histidinal. L-Histidinol + NAD+ <=> L-Histidinal + NADH + H+ (R03012, EC 1.1.1.23). Catalysed by histidinol dehydrogenase: hisD (Hsero_4069).
10. L-Histidinal <=> L-Histidine. L-Histidinal + H2O + NAD+ <=> L-Histidine + NADH + H+ (R01163, EC 1.1.1.23). Catalysed by histidinol dehydrogenase: hisD.

## Reaction sequence 5
1. Chorismate <=> 4-Hydroxybenzoate. 4-Hydroxybenzoate + Pyruvate <=> Chorismate (R01302, EC 4.1.3.40). Catalysed by chorismate lyase: ubiC (Hsero_0398).
2. 4-Hydroxybenzoate + all-trans-Polyprenyl diphosphate <=> 4-Hydroxy-3-polyprenylbenzoate. all-trans-Polyprenyl diphosphate + 4-Hydroxybenzoate <=> 4-Hydroxy-3-polyprenylbenzoate + Diphosphate (R05000, EC 2.5.1.39). Catalysed by 4-hydroxybenzoate polyprenyltransferase: ubiA (Hsero_3796).
3. 4-Hydroxy-3-polyprenylbenzoate <=> 2-Polyprenylphenol. 2-Polyprenylphenol + CO2 <=> 4-Hydroxy-3-polyprenylbenzoate (R04985, EC 4.1.1.98). Catalysed by 4-hydroxy-3-polyprenylbenzoate decarboxylase: ubiD (Hsero_3581); flavin prenyltransferase: ubiX (Hsero_3976).
4. 2-Polyprenylphenol <=> 2-Polyprenyl-6-hydroxyphenol. 2-Polyprenylphenol + NADPH + H+ + Oxygen <=> 2-Polyprenyl-6-hydroxyphenol + NADP+ + H2O (R08768, EC 1.14.13.240). Catalysed by 2-polyprenylphenol 6-hydroxylase: Hsero_4190.
5. 2-Polyprenyl-6-hydroxyphenol <=> 2-Polyprenyl-6-methoxyphenol. 2-Polyprenyl-6-hydroxyphenol + S-Adenosyl-L-methionine <=> 2-Polyprenyl-6-methoxyphenol + S-Adenosyl-L-homocysteine (R08769, EC 2.1.1.222). Catalysed by 2-polyprenyl-6-hydroxyphenyl methylase / 3-demethylubiquinone-9 3-methyltransferase: ubiG (Hsero_3697).
6. 2-Polyprenyl-6-methoxyphenol <=> 2-Methoxy-6-all-trans-polyprenyl-1,4-benzoquinol. 2-Polyprenyl-6-methoxyphenol + Oxygen <=> 2-Methoxy-6-all-trans-polyprenyl-1,4-benzoquinol + H2O (R12658, EC 1.14.13.-). Catalysed by 2-octaprenyl-6-methoxyphenol hydroxylase: ubiH (Hsero_0701).
7. 2-Methoxy-6-all-trans-polyprenyl-1,4-benzoquinol <=> 5-Methoxy-2-methyl-3-(all-trans-polyprenyl)benzene-1,4-diol. S-Adenosyl-L-methionine + 2-Methoxy-6-all-trans-polyprenyl-1,4-benzoquinol <=> S-Adenosyl-L-homocysteine + 5-Methoxy-2-methyl-3-(all-trans-polyprenyl)benzene-1,4-diol (R09737, EC 2.1.1.201). Catalysed by demethylmenaquinone methyltransferase / 2-methoxy-6-polyprenyl-1,4-benzoquinol methylase: ubiE (Hsero_3903).
8. 5-Methoxy-2-methyl-3-(all-trans-polyprenyl)benzene-1,4-diol <=> 3-Demethylubiquinol. 5-Methoxy-2-methyl-3-(all-trans-polyprenyl)benzene-1,4-diol + Reduced acceptor + Oxygen <=> 3-Demethylubiquinol + Acceptor + H2O (R12067, EC 1.14.99.60). Catalysed by 3-demethoxyubiquinol 3-hydroxylase: ubiF (Hsero_3852).
9. 3-Demethylubiquinol <=> Ubiquinol. S-Adenosyl-L-methionine + 3-Demethylubiquinol <=> S-Adenosyl-L-homocysteine + Ubiquinol (R12657, EC 2.1.1.64). Catalysed by 2-polyprenyl-6-hydroxyphenyl methylase / 3-demethylubiquinone-9 3-methyltransferase: ubiG.

## Reaction sequence 6
1. Phosphoenolpyruvate + D-Erythrose 4-phosphate <=> 2-Dehydro-3-deoxy-D-arabino-heptonate 7-phosphate. Phosphoenolpyruvate + D-Erythrose 4-phosphate + H2O <=> 2-Dehydro-3-deoxy-D-arabino-heptonate 7-phosphate + Orthophosphate (R01826, EC 2.5.1.54). Catalysed by 3-deoxy-7-phosphoheptulonate synthase: aroG (Hsero_1424).
2. 2-Dehydro-3-deoxy-D-arabino-heptonate 7-phosphate <=> 3-Dehydroquinate. 2-Dehydro-3-deoxy-D-arabino-heptonate 7-phosphate <=> 3-Dehydroquinate + Orthophosphate (R03083, EC 4.2.3.4). Catalysed by shikimate kinase / 3-dehydroquinate synthase: aroBK (Hsero_4184).
3. 3-Dehydroquinate <=> 3-Dehydroshikimate. 3-Dehydroquinate <=> 3-Dehydroshikimate + H2O (R03084, EC 4.2.1.10). Catalysed by 3-dehydroquinate dehydratase II: aroQ (Hsero_0390).
4. 3-Dehydroshikimate <=> Shikimate. Shikimate + NADP+ <=> 3-Dehydroshikimate + NADPH + H+ (R02413, EC 1.1.1.25). Catalysed by shikimate dehydrogenase: aroE (Hsero_0401).
5. Shikimate <=> Shikimate 3-phosphate. ATP + Shikimate <=> ADP + Shikimate 3-phosphate (R02412, EC 2.7.1.71). Catalysed by shikimate kinase / 3-dehydroquinate synthase: aroBK.
6. Shikimate 3-phosphate <=> 5-O-(1-Carboxyvinyl)-3-phosphoshikimate. Phosphoenolpyruvate + Shikimate 3-phosphate <=> Orthophosphate + 5-O-(1-Carboxyvinyl)-3-phosphoshikimate (R03460, EC 2.5.1.19). Catalysed by 3-phosphoshikimate 1-carboxyvinyltransferase: aroA (Hsero_3691).
7. 5-O-(1-Carboxyvinyl)-3-phosphoshikimate <=> Chorismate. 5-O-(1-Carboxyvinyl)-3-phosphoshikimate <=> Chorismate + Orthophosphate (R01714, EC 4.2.3.5). Catalysed by chorismate synthase: aroC (Hsero_3301).

## Reaction sequence 7
1. Chorismate <=> Anthranilate. Chorismate + Ammonia <=> Anthranilate + Pyruvate + H2O (R00985, EC 4.1.3.27). Catalysed by anthranilate synthase component I: trpE (Hsero_3893); anthranilate synthase component II: trpG (Hsero_3894). Alternatively: Chorismate + L-Glutamine <=> Anthranilate + Pyruvate + L-Glutamate (R00986, EC 4.1.3.27). Catalysed by anthranilate synthase component I: trpE; anthranilate synthase component II: trpG.
2. Anthranilate <=> N-(5-Phospho-D-ribosyl)anthranilate. N-(5-Phospho-D-ribosyl)anthranilate + Diphosphate <=> Anthranilate + 5-Phospho-alpha-D-ribose 1-diphosphate (R01073, EC 2.4.2.18). Catalysed by anthranilate phosphoribosyltransferase: trpD (Hsero_3895).
3. N-(5-Phospho-D-ribosyl)anthranilate <=> 1-(2-Carboxyphenylamino)-1-deoxy-D-ribulose 5-phosphate (R03509, EC 5.3.1.24). Catalysed by phosphoribosylanthranilate isomerase: trpF (Hsero_3293).
4. 1-(2-Carboxyphenylamino)-1-deoxy-D-ribulose 5-phosphate <=> Indoleglycerol phosphate. 1-(2-Carboxyphenylamino)-1-deoxy-D-ribulose 5-phosphate <=> Indoleglycerol phosphate + CO2 + H2O (R03508, EC 4.1.1.48). Catalysed by indole-3-glycerol phosphate synthase: trpC (Hsero_3896).
5. Indoleglycerol phosphate <=> L-Tryptophan. L-Serine + Indoleglycerol phosphate <=> L-Tryptophan + D-Glyceraldehyde 3-phosphate + H2O (R02722, EC 4.2.1.20). Catalysed by tryptophan synthase alpha chain: trpA (Hsero_3291); tryptophan synthase beta chain: trpB (Hsero_3292).

## Reaction sequence 8
1. Acetyl-CoA + Oxaloacetate <=> Citrate. Citrate + CoA <=> Acetyl-CoA + H2O + Oxaloacetate (R00351, EC 2.3.3.1, 2.3.3.5). Catalysed by citrate synthase: prpC (Hsero_1269), gltA (Hsero_2970); 2-methylcitrate synthase: prpC (Hsero_3119).
2. Citrate <=> cis-Aconitate. Citrate <=> cis-Aconitate + H2O (R01325, EC 4.2.1.3). Catalysed by aconitate hydratase: acnA (Hsero_2979).
3. cis-Aconitate <=> Isocitrate. Isocitrate <=> cis-Aconitate + H2O (R01900, EC 4.2.1.3). Catalysed by aconitate hydratase: acnA.
4. Isocitrate <=> Glyoxylate. Isocitrate <=> Succinate + Glyoxylate (R00479, EC 4.1.3.1). Catalysed by isocitrate/methylisocitrate lyase: aceA (Hsero_2114).
5. Acetyl-CoA + Glyoxylate <=> (S)-Malate. (S)-Malate + CoA <=> Acetyl-CoA + H2O + Glyoxylate (R00472, EC 2.3.3.9). Catalysed by malate synthase: aceB (Hsero_3029).
6. (S)-Malate <=> Oxaloacetate. (S)-Malate + NAD+ <=> Oxaloacetate + NADH + H+ (R00342, EC 1.1.1.37). Catalysed by malate dehydrogenase: mdh (Hsero_2976).

## Reaction sequence 9
1. L-Aspartate <=> 4-Phospho-L-aspartate. ATP + L-Aspartate <=> ADP + 4-Phospho-L-aspartate (R00480, EC 2.7.2.4). Catalysed by aspartate kinase: lysC (Hsero_2141).
2. 4-Phospho-L-aspartate <=> L-Aspartate 4-semialdehyde. L-Aspartate 4-semialdehyde + Orthophosphate + NADP+ <=> 4-Phospho-L-aspartate + NADPH + H+ (R02291, EC 1.2.1.11). Catalysed by aspartate-semialdehyde dehydrogenase: asd (Hsero_3296).
3. L-Aspartate 4-semialdehyde <=> L-Homoserine. L-Homoserine + NAD+ <=> L-Aspartate 4-semialdehyde + NADH + H+ (R01773, EC 1.1.1.3). Catalysed by homoserine dehydrogenase: thrA (Hsero_2094). Alternatively: L-Homoserine + NADP+ <=> L-Aspartate 4-semialdehyde + NADPH + H+ (R01775, EC 1.1.1.3). Catalysed by homoserine dehydrogenase: thrA.
4. L-Homoserine <=> O-Phospho-L-homoserine. ATP + L-Homoserine <=> ADP + O-Phospho-L-homoserine (R01771, EC 2.7.1.39). Catalysed by homoserine kinase type II: thrB (Hsero_0450).
5. O-Phospho-L-homoserine <=> L-Threonine. O-Phospho-L-homoserine + H2O <=> L-Threonine + Orthophosphate (R01466, EC 4.2.3.1). Catalysed by threonine synthase: thrC (Hsero_2096).

## Reaction sequence 10
1. L-Valine <=> 3-Methyl-2-oxobutanoic acid. Reaction R01214 (ilvE), as in step 5 of reaction sequence 1.
2. 3-Methyl-2-oxobutanoic acid <=> 2-Dehydropantoate. 5,10-Methylenetetrahydrofolate + 3-Methyl-2-oxobutanoic acid + H2O <=> Tetrahydrofolate + 2-Dehydropantoate (R01226, EC 2.1.2.11). Catalysed by 3-methyl-2-oxobutanoate hydroxymethyltransferase: panB (Hsero_0617).
3. 2-Dehydropantoate <=> (R)-Pantoate. (R)-Pantoate + NADP+ <=> 2-Dehydropantoate + NADPH + H+ (R02472, EC 1.1.1.169). Catalysed by 2-dehydropantoate 2-reductase: Hsero_1147, Hsero_1353, Hsero_1850.
4. New starting compound: L-Aspartate <=> beta-Alanine. L-Aspartate <=> beta-Alanine + CO2 (R00489, EC 4.1.1.11). Catalysed by aspartate 1-decarboxylase: panD (Hsero_0697).
5. (R)-Pantoate + beta-Alanine <=> Pantothenate. ATP + (R)-Pantoate + beta-Alanine <=> AMP + Diphosphate + Pantothenate (R02473, EC 6.3.2.1). Catalysed by pantoate--beta-alanine ligase: panC (Hsero_3093).

## Reaction sequence 11
1. 3-Methyl-2-oxobutanoic acid + Acetyl-CoA <=> alpha-Isopropylmalate. alpha-Isopropylmalate + CoA <=> Acetyl-CoA + 3-Methyl-2-oxobutanoic acid + H2O (R01213, EC 2.3.3.13). Catalysed by 2-isopropylmalate synthase: leuA2 (Hsero_0939), leuA (Hsero_3432).
2. alpha-Isopropylmalate <=> (2R,3S)-3-Isopropylmalate. alpha-Isopropylmalate <=> 2-Isopropylmaleate + H2O (R03968, EC 4.2.1.33). Catalysed by 3-isopropylmalate/(R)-2-methylmalate dehydratase large subunit: leuC (Hsero_3299); 3-isopropylmalate/(R)-2-methylmalate dehydratase small subunit: leuD (Hsero_3298). Then: (2R,3S)-3-Isopropylmalate <=> 2-Isopropylmaleate + H2O (R04001, EC 4.2.1.33). Catalysed by 3-isopropylmalate/(R)-2-methylmalate dehydratase large subunit: leuC; 3-isopropylmalate/(R)-2-methylmalate dehydratase small subunit: leuD.
3. (2R,3S)-3-Isopropylmalate => 4-Methyl-2-oxopentanoate. (2R,3S)-3-Isopropylmalate + NAD+ <=> (2S)-2-Isopropyl-3-oxosuccinate + NADH + H+ (R04426, EC 1.1.1.85). Catalysed by 3-isopropylmalate dehydrogenase: leuB (Hsero_3297). Then: 4-Methyl-2-oxopentanoate + CO2 <=> (2S)-2-Isopropyl-3-oxosuccinate (R01652). Non-enzymatic.

## Reaction sequence 12
1. Chorismate <=> Prephenate (R01715, EC 5.4.99.5). Catalysed by chorismate mutase: pheA (Hsero_0433); chorismate mutase / prephenate dehydratase: Hsero_3693.
2. Prephenate <=> Phenylpyruvate. Prephenate <=> Phenylpyruvate + H2O + CO2 (R01373, EC 4.2.1.51, 4.2.1.91). Catalysed by cyclohexadienyl dehydratase: pheC (Hsero_4358); chorismate mutase / prephenate dehydratase: Hsero_3693.
3. Phenylpyruvate <=> L-Phenylalanine. L-Phenylalanine + 2-Oxoglutarate <=> Phenylpyruvate + L-Glutamate (R00694, EC 2.6.1.57, 2.6.1.9). Catalysed by histidinol-phosphate aminotransferase: hisC; aromatic-amino-acid transaminase: tyrB (Hsero_3157), tyrB (Hsero_4404).

## Reaction sequence 13 (genes listed for only part of it)
1. D-Glyceraldehyde 3-phosphate + Pyruvate <=> 1-Deoxy-D-xylulose 5-phosphate. Pyruvate + D-Glyceraldehyde 3-phosphate <=> 1-Deoxy-D-xylulose 5-phosphate + CO2 (R05636, EC 2.2.1.7). Catalysed by 1-deoxy-D-xylulose-5-phosphate synthase: dxs (Hsero_3831).
2. 1-Deoxy-D-xylulose 5-phosphate <=> 2-C-Methyl-D-erythritol 4-phosphate. 2-C-Methyl-D-erythritol 4-phosphate + NADP+ <=> 1-Deoxy-D-xylulose 5-phosphate + NADPH + H+ (R05688, EC 1.1.1.267). Catalysed by 1-deoxy-D-xylulose-5-phosphate reductoisomerase: dxr (Hsero_2184).
3. 2-C-Methyl-D-erythritol 4-phosphate <=> 4-(Cytidine 5'-diphospho)-2-C-methyl-D-erythritol. 2-C-Methyl-D-erythritol 4-phosphate + CTP <=> 4-(Cytidine 5'-diphospho)-2-C-methyl-D-erythritol + Diphosphate (R05633, EC 2.7.7.60). Catalysed by 2-C-methyl-D-erythritol 4-phosphate cytidylyltransferase: ispD (Hsero_3026).
4. 4-(Cytidine 5'-diphospho)-2-C-methyl-D-erythritol <=> 2-Phospho-4-(cytidine 5'-diphospho)-2-C-methyl-D-erythritol. 4-(Cytidine 5'-diphospho)-2-C-methyl-D-erythritol + ATP <=> 2-Phospho-4-(cytidine 5'-diphospho)-2-C-methyl-D-erythritol + ADP (R05634, EC 2.7.1.148). Catalysed by 4-diphosphocytidyl-2-C-methyl-D-erythritol kinase: ipk (Hsero_3918).
5. 2-Phospho-4-(cytidine 5'-diphospho)-2-C-methyl-D-erythritol <=> 2-C-Methyl-D-erythritol 2,4-cyclodiphosphate. 2-Phospho-4-(cytidine 5'-diphospho)-2-C-methyl-D-erythritol <=> 2-C-Methyl-D-erythritol 2,4-cyclodiphosphate + CMP (R05637, EC 4.6.1.12). Catalysed by 2-C-methyl-D-erythritol 2,4-cyclodiphosphate synthase: ispF (Hsero_3027).
6. 2-C-Methyl-D-erythritol 2,4-cyclodiphosphate <=> 1-Hydroxy-2-methyl-2-butenyl 4-diphosphate. 2-C-Methyl-D-erythritol 2,4-cyclodiphosphate + 2 Reduced ferredoxin <=> 1-Hydroxy-2-methyl-2-butenyl 4-diphosphate + H2O + 2 Oxidized ferredoxin (R08689, EC 1.17.7.1). Catalysed by (E)-4-hydroxy-3-methylbut-2-enyl-diphosphate synthase: gcpE (Hsero_2953). Alternatively: 1-Hydroxy-2-methyl-2-butenyl 4-diphosphate + H2O + Oxidized flavodoxin <=> 2-C-Methyl-D-erythritol 2,4-cyclodiphosphate + Reduced flavodoxin (R10859, EC 1.17.7.3). Catalysed by (E)-4-hydroxy-3-methylbut-2-enyl-diphosphate synthase: gcpE.
7. 1-Hydroxy-2-methyl-2-butenyl 4-diphosphate <=> Isopentenyl diphosphate. 1-Hydroxy-2-methyl-2-butenyl 4-diphosphate + 2 Reduced ferredoxin + 2 H+ <=> Isopentenyl diphosphate + 2 Oxidized ferredoxin + H2O (R05884, EC 1.17.7.4). Catalysed by 4-hydroxy-3-methylbut-2-en-1-yl diphosphate reductase: lytB (Hsero_1186).
8. Isopentenyl diphosphate <=> Dimethylallyl diphosphate. Reaction R01123. No gene is listed for this step.

## Reaction sequence 14 (genes listed for only part of it)
1. L-Aspartate <=> 4-Phospho-L-aspartate. Reaction R00480 (lysC), as in step 1 of reaction sequence 9.
2. 4-Phospho-L-aspartate <=> L-Aspartate 4-semialdehyde. Reaction R02291 (asd), as in step 2 of reaction sequence 9.
3. L-Aspartate 4-semialdehyde <=> (2S,4S)-4-Hydroxy-2,3,4,5-tetrahydrodipicolinate. L-Aspartate 4-semialdehyde + Pyruvate <=> (2S,4S)-4-Hydroxy-2,3,4,5-tetrahydrodipicolinate + H2O (R10147, EC 4.3.3.7). Catalysed by 4-hydroxy-tetrahydrodipicolinate synthase: dapA (Hsero_1284), dapA (Hsero_3276).
4. (2S,4S)-4-Hydroxy-2,3,4,5-tetrahydrodipicolinate <=> 2,3,4,5-Tetrahydrodipicolinate. 2,3,4,5-Tetrahydrodipicolinate + NAD+ + H2O <=> (2S,4S)-4-Hydroxy-2,3,4,5-tetrahydrodipicolinate + NADH + H+ (R04198, EC 1.17.1.8). Catalysed by 4-hydroxy-tetrahydrodipicolinate reductase: dapB (Hsero_0606). Alternatively: 2,3,4,5-Tetrahydrodipicolinate + NADP+ + H2O <=> (2S,4S)-4-Hydroxy-2,3,4,5-tetrahydrodipicolinate + NADPH + H+ (R04199, EC 1.17.1.8). Catalysed by 4-hydroxy-tetrahydrodipicolinate reductase: dapB.
5. 2,3,4,5-Tetrahydrodipicolinate <=> LL-2,6-Diaminoheptanedioate. Reaction R07613. No gene is listed for this step.
6. LL-2,6-Diaminoheptanedioate <=> meso-2,6-Diaminoheptanedioate (R02735, EC 5.1.1.7). Catalysed by diaminopimelate epimerase: dapF (Hsero_4293).

Name of this pathway: Biosynthesis of secondary metabolites - Herbaspirillum seropedicae SmR1
KEGG pathway hse01110
Class: Pathway map
